L-lysine biosynthesis VI in Stanieria cyanosphaera
Subsystem of Stanieria-Cyanosphaera (paromita98/RECONSTRUCTION-OF-GENOME-SCALE-METABOLIC-MODEL), a genome-scale metabolic model of Stanieria cyanosphaera. It holds 8 reactions and 7 genes.

reaction | equation | compartment | EC | gene rule | PMID
rxn00337_c0: ATP:L-aspartate 4-phosphotransferase | ATP + L-Aspartate <-> ADP + 4-Phospho-L-aspartate | cytosol | 2.7.2.4 | NC_019748_1_2704686_2705951 | -
rxn01643_c0: L-Aspartate-4-semialdehyde:NADP+ oxidoreductase (phosphorylating) | Phosphate + NADP + L-Aspartate4-semialdehyde <-> H+ + NADPH + 4-Phospho-L-aspartate | cytosol | 1.2.1.11 | NC_019748_1_2846987_2847973 | -
rxn01644_c0: L-Aspartate-4-semialdehyde hydro-lyase (adding pyruvate and cyclizing) | Pyruvate + L-Aspartate4-semialdehyde -> H2O + H+ + (2S,4S)-4-Hydroxy-2,3,4,5-tetrahydrodipicolinate | cytosol | 4.3.3.7, 4.2.1.52 | NC_019748_1_2848137_2848997 | -
rxn02928_c0: 2,3,4,5-Tetrahydrodipicolinate:NAD+ oxidoreductase | H+ + NADH + (2S,4S)-4-Hydroxy-2,3,4,5-tetrahydrodipicolinate -> H2O + NAD + tetrahydrodipicolinate | cytosol | 1.17.1.8, 1.3.1.26 | NC_019748_1_1701844_1702650 | -
rxn02929_c0: 2,3,4,5-Tetrahydrodipicolinate:NADP+ oxidoreductase | H+ + NADPH + (2S,4S)-4-Hydroxy-2,3,4,5-tetrahydrodipicolinate -> H2O + NADP + tetrahydrodipicolinate | cytosol | 1.17.1.8, 1.3.1.26 | NC_019748_1_1701844_1702650 | -
rxn01974_c0: LL-2,6-Diaminoheptanedioate 2-epimerase | LL-2,6-Diaminopimelate <-> meso-2,6-Diaminopimelate | cytosol | 5.1.1.7 | NC_019748_1_3630261_3629428 | -
rxn00313_c0: meso-2,6-diaminoheptanedioate carboxy-lyase (L-lysine-forming) | H+ + meso-2,6-Diaminopimelate -> CO2 + L-Lysine | cytosol | 4.1.1.20 | NC_019748_1_440478_441773 | -
rxn07441_c0: LL-2,6-diaminoheptanedioate:2-oxoglutarate aminotransferase | 2-Oxoglutarate + LL-2,6-Diaminopimelate -> H2O + H+ + L-Glutamate + tetrahydrodipicolinate | cytosol | 2.6.1.83 | NC_019748_1_2780523_2781755 | -

Genes: NC_019748_1_440478_441773, NC_019748_1_2704686_2705951, NC_019748_1_2846987_2847973, NC_019748_1_2848137_2848997, NC_019748_1_3630261_3629428, NC_019748_1_1701844_1702650, NC_019748_1_2780523_2781755